Vitamin A metabolism in an organism or community that the file does not name
Subsystem of Model Exported from COBRA Toolbox (ashi198/GSMM_internship), a genome-scale metabolic model of an organism or community that the file does not name. It holds 3 reactions and 5 genes.

- Palmitoyl-CoA (n-C16:0CoA) + 11-cis-retinol <-> 11-Cis-Retinyl-Palmitate + CoA in the cytoplasm. Long-Chain-Alcohol O-Fatty-Acyltransferase, encoded by fig|6666666.1014822.peg.3510 or fig|6666666.1014822.peg.2586.
- NAD+ + All-trans-Retinol <-> H+ + NADH + All-trans-Retinal in the cytoplasm. Retinol Dehydrogenase (All-Trans) (EC 1.1.1.1, 1.1.1.105), encoded by fig|6666666.1014822.peg.4052 or fig|6666666.1014822.peg.2553 or fig|6666666.1014822.peg.5011.
- Acyl coenzyme A + All-trans-Retinol <-> Retinyl Ester + CoA + H+ in the cytoplasm. Acyl-CoA:retinol O-acyltransferase, encoded by fig|6666666.1014822.peg.2586 or fig|6666666.1014822.peg.3510.

Genes: fig|6666666.1014822.peg.3510, fig|6666666.1014822.peg.2586, fig|6666666.1014822.peg.4052, fig|6666666.1014822.peg.2553, fig|6666666.1014822.peg.5011